Pathway: Biosynthesis of nucleotide sugars - Tsukamurella paurometabola
KEGG pathway tpr01250
Organism: Tsukamurella paurometabola (Prokaryotes > Bacteria > Actinomycetota > Tsukamurella)
The steps and any description are KEGG's general ones. This genome's genes are matched to them by orthology.
Class: Pathway map

[UDP-MurNAc biosynthesis, Fru-6P => UDP-MurNAc (module M00995, complete in this genome)]
1) D-Fructose 6-phosphate => D-Glucosamine 6-phosphate. L-Glutamine + D-Fructose 6-phosphate <=> L-Glutamate + D-Glucosamine 6-phosphate (R00768, EC 2.6.1.16). Catalysed by glutamine---fructose-6-phosphate transaminase (isomerizing): Tpau_4110.
2) D-Glucosamine 6-phosphate => alpha-D-Glucosamine 1-phosphate. alpha-D-Glucosamine 1-phosphate <=> D-Glucosamine 6-phosphate (R02060, EC 5.4.2.10). Catalysed by phosphoglucosamine mutase: Tpau_0871.
3) alpha-D-Glucosamine 1-phosphate => N-Acetyl-alpha-D-glucosamine 1-phosphate. Acetyl-CoA + alpha-D-Glucosamine 1-phosphate <=> CoA + N-Acetyl-alpha-D-glucosamine 1-phosphate (R05332, EC 2.3.1.157). Catalysed by bifunctional UDP-N-acetylglucosamine pyrophosphorylase / glucosamine-1-phosphate N-acetyltransferase: Tpau_3194.
4) N-Acetyl-alpha-D-glucosamine 1-phosphate => UDP-N-acetyl-alpha-D-glucosamine. UTP + N-Acetyl-alpha-D-glucosamine 1-phosphate <=> Diphosphate + UDP-N-acetyl-alpha-D-glucosamine (R00416, EC 2.7.7.23). Catalysed by bifunctional UDP-N-acetylglucosamine pyrophosphorylase / glucosamine-1-phosphate N-acetyltransferase: Tpau_3194.
5) UDP-N-acetyl-alpha-D-glucosamine => UDP-N-acetyl-3-(1-carboxyvinyl)-D-glucosamine. Phosphoenolpyruvate + UDP-N-acetyl-alpha-D-glucosamine <=> UDP-N-acetyl-3-(1-carboxyvinyl)-D-glucosamine + Orthophosphate (R00660, EC 2.5.1.7). Catalysed by UDP-N-acetylglucosamine 1-carboxyvinyltransferase: Tpau_1259.
6) UDP-N-acetyl-3-(1-carboxyvinyl)-D-glucosamine => UDP-N-acetylmuramate. UDP-N-acetylmuramate + NAD+ <=> UDP-N-acetyl-3-(1-carboxyvinyl)-D-glucosamine + NADH + H+ (R03191, EC 1.3.1.98). Catalysed by UDP-N-acetylmuramate dehydrogenase: Tpau_3646. Alternatively: UDP-N-acetylmuramate + NADP+ <=> UDP-N-acetyl-3-(1-carboxyvinyl)-D-glucosamine + NADPH + H+ (R03192, EC 1.3.1.98). Catalysed by UDP-N-acetylmuramate dehydrogenase: Tpau_3646.

[UDP-Glc biosynthesis, Glc => UDP-Glc (module M00549, complete in this genome)]
1) alpha-D-Glucose => alpha-D-Glucose 6-phosphate. ATP + alpha-D-Glucose <=> ADP + alpha-D-Glucose 6-phosphate (R01786, EC 2.7.1.2). Catalysed by glucokinase: Tpau_2675. Alternatively: Polyphosphate + alpha-D-Glucose <=> Polyphosphate + alpha-D-Glucose 6-phosphate (R02189, EC 2.7.1.63). Catalysed by polyphosphate glucokinase: Tpau_1879.
2) alpha-D-Glucose 6-phosphate => D-Glucose 1-phosphate. D-Glucose 1-phosphate <=> alpha-D-Glucose 6-phosphate (R00959, EC 5.4.2.2). Catalysed by phosphoglucomutase: Tpau_3003.
3) D-Glucose 1-phosphate => UDP-glucose. UTP + D-Glucose 1-phosphate <=> Diphosphate + UDP-glucose (R00289, EC 2.7.7.9). Catalysed by UTP--glucose-1-phosphate uridylyltransferase: Tpau_3268.

[dTDP-L-Rha biosynthesis, Glc-1P => dTDP-L-Rha (module M00793, complete in this genome)]
1) D-Glucose 1-phosphate => dTDP-glucose. dTTP + D-Glucose 1-phosphate <=> Diphosphate + dTDP-glucose (R02328, EC 2.7.7.24). Catalysed by glucose-1-phosphate thymidylyltransferase: Tpau_0055, Tpau_3472.
2) dTDP-glucose => dTDP-4-oxo-6-deoxy-D-glucose. dTDP-glucose <=> dTDP-4-oxo-6-deoxy-D-glucose + H2O (R06513, EC 4.2.1.46). Catalysed by dTDP-glucose 4,6-dehydratase: Tpau_3787.
3) dTDP-4-oxo-6-deoxy-D-glucose <=> dTDP-4-dehydro-beta-L-rhamnose (R06514, EC 5.1.3.13). Catalysed by dTDP-4-dehydrorhamnose 3,5-epimerase: Tpau_0053, Tpau_0057.
4) dTDP-4-dehydro-beta-L-rhamnose => dTDP-L-rhamnose. dTDP-L-rhamnose + NADP+ <=> dTDP-4-dehydro-beta-L-rhamnose + NADPH + H+ (R02777, EC 1.1.1.133). Catalysed by dTDP-4-dehydrorhamnose reductase: Tpau_1062.

[GDP-Man biosynthesis, Fru-6P => GDP-Man (module M01000, complete in this genome)]
1) D-Fructose 6-phosphate <=> D-Mannose 6-phosphate. D-Mannose 6-phosphate <=> D-Fructose 6-phosphate (R00772, EC 5.3.1.8). Catalysed by mannose-6-phosphate isomerase: Tpau_1189.
2) D-Mannose 6-phosphate <=> D-Mannose 1-phosphate (R01818, EC 5.4.2.8). Catalysed by phosphomannomutase: Tpau_0982, Tpau_1187.
3) D-Mannose 1-phosphate => GDP-mannose. GTP + D-Mannose 1-phosphate <=> Diphosphate + GDP-mannose (R00885, EC 2.7.7.13). Catalysed by mannose-1-phosphate guanylyltransferase: Tpau_1064.

[UDP-Gal biosynthesis, Gal => UDP-Gal (module M00554, complete in this genome)]
1) alpha-D-Galactose => alpha-D-Galactose 1-phosphate. ATP + alpha-D-Galactose <=> ADP + alpha-D-Galactose 1-phosphate (R01092, EC 2.7.1.6). Catalysed by galactokinase: Tpau_0997.
2) alpha-D-Galactose 1-phosphate => UDP-alpha-D-galactose. UDP-glucose + alpha-D-Galactose 1-phosphate <=> D-Glucose 1-phosphate + UDP-alpha-D-galactose (R00955, EC 2.7.7.12). Catalysed by UDPglucose--hexose-1-phosphate uridylyltransferase: Tpau_0996.

[GDP-L-Fuc biosynthesis, GDP-Man => GDP-L-Fuc (module M01016, complete in this genome)]
1) GDP-mannose => GDP-4-dehydro-6-deoxy-D-mannose. GDP-mannose <=> GDP-4-dehydro-6-deoxy-D-mannose + H2O (R00888, EC 4.2.1.47). Catalysed by GDPmannose 4,6-dehydratase: Tpau_2614.
2) GDP-4-dehydro-6-deoxy-D-mannose => GDP-L-fucose. GDP-L-fucose + NADP+ <=> GDP-4-dehydro-6-deoxy-D-mannose + NADPH + H+ (R05692, EC 1.1.1.271). Catalysed by GDP-L-fucose synthase: Tpau_2613.

[UDP-Galf biosynthesis, UDP-Glc => UDP-Galf (module M01004, complete in this genome)]
1) UDP-glucose <=> UDP-alpha-D-galactose (R00291, EC 5.1.3.2). Catalysed by UDP-glucose 4-epimerase: Tpau_0663, Tpau_1830.
2) UDP-alpha-D-galactose <=> UDP-alpha-D-galactofuranose (R00505, EC 5.4.99.9). Catalysed by UDP-galactopyranose mutase: Tpau_0161.

[dTDP-L-olivose biosynthesis (module M00801, partly present)]
1) dTDP-4-oxo-6-deoxy-D-glucose => dTDP-3,4-dioxo-2,6-dideoxy-D-glucose. dTDP-4-oxo-6-deoxy-D-glucose <=> dTDP-3,4-dioxo-2,6-dideoxy-D-glucose + H2O (R05518, EC 4.2.1.159). Catalysed by dTDP-4-dehydro-6-deoxy-alpha-D-glucopyranose 2,3-dehydratase: Tpau_3481.
2) dTDP-3,4-dioxo-2,6-dideoxy-D-glucose => dTDP-4-oxo-2,6-dideoxy-D-glucose. dTDP-3,4-dioxo-2,6-dideoxy-D-glucose + NADPH + H+ <=> dTDP-4-oxo-2,6-dideoxy-D-glucose + NADP+ (R05526, EC 1.1.1.384). Catalysed by dTDP-3,4-didehydro-2,6-dideoxy-alpha-D-glucose 3-reductase: Tpau_3482.
3) dTDP-4-oxo-2,6-dideoxy-D-glucose => dTDP-4-oxo-2,6-dideoxy-L-mannose. Reaction R08597. No gene is listed for this step.
4) dTDP-4-oxo-2,6-dideoxy-L-mannose => dTDP-L-olivose. Reaction R06434. No gene is listed for this step.

[Further reactions]
D-Glucose 1-phosphate => CDP-glucose. CTP + D-Glucose 1-phosphate <=> Diphosphate + CDP-glucose (R00956, EC 2.7.7.33). Catalysed by glucose-1-phosphate cytidylyltransferase: Tpau_0068.
UDP-glucose => UDP-glucuronate. UDP-glucose + H2O + 2 NAD+ <=> UDP-glucuronate + 2 NADH + 2 H+ (R00286, EC 1.1.1.22). Catalysed by UDPglucose 6-dehydrogenase: Tpau_2984.
D-Glucose 1-phosphate => ADP-glucose. ATP + D-Glucose 1-phosphate <=> Diphosphate + ADP-glucose (R00948, EC 2.7.7.27). Catalysed by glucose-1-phosphate adenylyltransferase: Tpau_1175.
alpha-D-Glucose 6-phosphate <=> D-Fructose 6-phosphate (R13199, EC 5.3.1.9). Catalysed by glucose-6-phosphate isomerase: Tpau_3338.
UDP-L-arabinose <=> UDP-L-arabinofuranose (R09009, EC 5.4.99.9). Catalysed by UDP-galactopyranose mutase: Tpau_0161.
D-Fructose => D-Fructose 6-phosphate. ATP + D-Fructose <=> ADP + D-Fructose 6-phosphate (R00760, EC 2.7.1.4). Catalysed by fructokinase: Tpau_0525.

[Modules complete in this genome]
UDP-Glc biosynthesis, Glc => UDP-Glc (M00549)
UDP-Gal biosynthesis, Gal => UDP-Gal (M00554)
dTDP-L-Rha biosynthesis, Glc-1P => dTDP-L-Rha (M00793)
UDP-GlcNAc biosynthesis, prokaryotes, Fru-6P => UDP-GlcNAc (M00909)
UDP-MurNAc biosynthesis, Fru-6P => UDP-MurNAc (M00995)
GDP-L-Fuc biosynthesis, GDP-Man => GDP-L-Fuc (M01016)
UDP-Galf biosynthesis, UDP-Glc => UDP-Galf (M01004)
GDP-Man biosynthesis, Fru-6P => GDP-Man (M01000)
